Histidine metabolism in Azospirillum brasilense
Subsystem of KBase model GCF_001315015.1, a genome-scale metabolic model of Azospirillum brasilense. It holds 16 reactions and 26 genes.
The model file names no subsystems; reactions are grouped by the subsystem or pathway that their identifiers have in BiGG, VMH, KEGG or MetaCyc, so a group may be only a fragment of its pathway.

reaction | equation | compartment | EC | gene rule | PMID
rxn02320_c0: 5-Amino-2-oxopentanoate:2-oxoglutarate aminotransferase | 2-Oxoglutarate + L-histidinol-phosphate <-> L-Glutamate + imidazole acetol-phosphate | cytosol | 2.6.1.9 | AMK58_RS19175 and AMK58_RS07680 | -
rxn00375_c0: N-Formyl-L-glutamate amidohydrolase | H2O + N-Formyl-L-glutamate <-> L-Glutamate + Formate | cytosol | 3.5.1.68 | AMK58_RS07130 and AMK58_RS04495 and AMK58_RS24740 | -
rxn00789_c0: 1-(5-phospho-D-ribosyl)-ATP:diphosphate phospho-alpha-D-ribosyl-transferase | ATP + PRPP -> PPi + H+ + Phosphoribosyl-ATP | cytosol | 2.4.2.17 | AMK58_RS20455 or AMK58_RS09635 | -
rxn02834_c0: Phosphoribosyl-ATP pyrophosphohydrolase | H2O + Phosphoribosyl-ATP -> PPi + 2 H+ + Phosphoribosyl-AMP | cytosol | 3.6.1.31 | AMK58_RS07650 and AMK58_RS00485 | -
rxn02835_c0: 1-(5-phospho-D-ribosyl)-AMP 1,6-hydrolase | H2O + Phosphoribosyl-AMP <-> phosphoribosylformiminoaicar-phosphate | cytosol | 3.5.4.19 | AMK58_RS07650 and AMK58_RS00485 | -
rxn03175_c0: N-(5'-Phospho-D-ribosylformimino)-5-amino-1- (5''-phospho-D-ribosyl)-4-imidazolecarboxamide ketol-isomerase | H+ + phosphoribosylformiminoaicar-phosphate <-> phosphoribulosylformimino-AICAR-phosphate | cytosol | 5.3.1.16 | AMK58_RS00495 | -
rxn03135_c0: Imidazole-glycerol-3-phosphate synthase | L-Glutamine + phosphoribulosylformimino-AICAR-phosphate -> L-Glutamate + 2 H+ + D-erythro-imidazol-glycerol-phosphate + AICAR | cytosol | 2.4.2.-, 4.1.3.-, 4.3.2.10 | AMK58_RS00490 and AMK58_RS00505 | -
rxn02473_c0: D-erythro-1-(Imidazol-4-yl)glycerol 3-phosphate hydro-lyase | D-erythro-imidazol-glycerol-phosphate -> H2O + imidazole acetol-phosphate | cytosol | 4.2.1.19 | AMK58_RS00510 | -
rxn02160_c0: L-Histidinol-phosphate phosphohydrolase | H2O + L-histidinol-phosphate -> Phosphate + L-Histidinol | cytosol | 3.1.3.15 | AMK58_RS11925 | -
rxn02159_c0: L-Histidinol:NAD+ oxidoreductase | NAD + L-Histidinol <-> NADH + H+ + L-Histidinal | cytosol | 1.1.1.23 | AMK58_RS20450 and AMK58_RS20445 | -
rxn00863_c0: L-Histidinal:NAD+ oxidoreductase | H2O + NAD + L-Histidinal -> NADH + 2 H+ + L-Histidine | cytosol | 1.1.1.23 | AMK58_RS20450 and AMK58_RS20445 | -
rxn00867_c0: L-histidine ammonia-lyase (urocanate-forming) | L-Histidine -> NH3 + Urocanate | cytosol | 4.3.1.3 | AMK58_RS06530 | -
rxn02085_c0: 4,5-Dihydro-4-oxo-5-imidazolepropanoate hydro-lyase | H+ + 4-Imidazolone-5-propanoate <-> H2O + Urocanate | cytosol | 4.2.1.49 | AMK58_RS18185 | -
rxn01642_c0: 4-imidazolone-5-propanoate amidohydrolase | H2O + H+ + 4-Imidazolone-5-propanoate -> N-Formimino-L-glutamate | cytosol | 3.5.2.7 | AMK58_RS18200 | -
rxn01640_c0: N-Formimino-L-glutamate iminohydrolase | H2O + N-Formimino-L-glutamate <-> NH3 + N-Formyl-L-glutamate | cytosol | 3.5.3.13 | AMK58_RS24745 | -
rxn02853_c0: Imidazole acetaldehyde:NAD+ oxidoreductase | H2O + NAD + Imidazole acetaldehyde -> NADH + 2 H+ + 4-Imidazoleacetate | cytosol | 1.2.1.3 | AMK58_RS25225 and AMK58_RS28060 and AMK58_RS03455 and AMK58_RS23230 and AMK58_RS27160 and AMK58_RS25725 | -

Genes: AMK58_RS19175, AMK58_RS07680, AMK58_RS06530, AMK58_RS24745, AMK58_RS20455, AMK58_RS09635, AMK58_RS11925, AMK58_RS20450, AMK58_RS20445, AMK58_RS07130, AMK58_RS04495, AMK58_RS24740, AMK58_RS07650, AMK58_RS00485, AMK58_RS00495, AMK58_RS18200, AMK58_RS00490, AMK58_RS00505, AMK58_RS25225, AMK58_RS28060, AMK58_RS03455, AMK58_RS23230, AMK58_RS27160, AMK58_RS25725, AMK58_RS18185, AMK58_RS00510